# De Novo Triacylglycerol Biosynthesis TG(14:1(9Z)/15:0/18:1(11Z)) (SMP0095815, PW096838)

Organism: Drosophila melanogaster
Category: Metabolic

## Steps
1. NADH + Dihydroxyacetone phosphate + Hydrogen Ion => NAD + Glycerol 3-phosphate; catalyst: Glycerol-3-phosphate dehydrogenase [NAD(+)], cytoplasmic (Gpdh)
2. Myristoleoyl-CoA + Glycerol 3-phosphate => Coenzyme A + LPA(14:1(9Z)/0:0); catalyst: BcDNA.GH07066 (mino)
3. Transport: LPA(14:1(9Z)/0:0) [Mitochondrial Outer Membrane] => LPA(14:1(9Z)/0:0) [Endoplasmic Reticulum Membrane]
4. Pentadecanoyl-CoA + LPA(14:1(9Z)/0:0) => Coenzyme A + PA(14:1(9Z)/15:0); catalyst: 1-acyl-sn-glycerol-3-phosphate acyltransferase (Agpat1)
5. Water + PA(14:1(9Z)/15:0) => DG(14:1(9Z)/15:0/0:0) + Phosphate; catalyst: Phosphatidate phosphatase (wun)
6. DG(14:1(9Z)/15:0/0:0) + cis-Vaccenoyl-CoA => Coenzyme A + TG(14:1(9Z)/15:0/18:1(11Z)); catalyst: O-acyltransferase (CG8112)

## Linked pathways
Glycolysis via Dihydroxyacetone phosphate

## Proteins
Putative phosphatidate phosphatase (wun, Q9V576); BcDNA.GH07066 (mino, Q9Y137); O-acyltransferase (CG8112, Q8MYW9); 1-acyl-sn-glycerol-3-phosphate acyltransferase (Agpat1, Q9VYJ4); Glycerol-3-phosphate dehydrogenase [NAD(+)], cytoplasmic (Gpdh, Q9VML0)

## Metabolites
Coenzyme A; DG(14:1(9Z)/15:0/0:0); Dihydroxyacetone phosphate; Glycerol 3-phosphate; Hydrogen Ion; LPA(14:1(9Z)/0:0); Myristoleoyl-CoA; NAD; NADH; PA(14:1(9Z)/15:0); Pentadecanoyl-CoA; Phosphate; TG(14:1(9Z)/15:0/18:1(11Z)); Water; cis-Vaccenoyl-CoA

## Description
A triglyceride (TG, triacylglycerol, TAG, or triacylglyceride) is an ester derived from glycerol and three fatty acids. Triglycerides are the main constituents of body fat in humans and other animals, as well as vegetable fat (Wikipedia). De novo biosynthesis of triglycerides is also known as the phosphatidic acid pathway. All membrane-localized enzymes are coloured dark green in the image. First, dihydroxyacetone phosphate (or glycerone phosphate) from glycolysis is used by the cytoplasmic enzyme glycerol-3-phosphate dehydrogenase [NAD(+)] to synthesize sn-glycerol 3-phosphate. Second, the mitochondrial outer membrane enzyme glycerol-3-phosphate acyltransferase esterifies an acyl-group to the sn-1 position of sn-glycerol 3-phosphate to form 1-acyl-sn-glycerol 3-phosphate (lysophosphatidic acid or LPA). The next three steps are localized to the endoplasmic reticulum membrane. The enzyme 1-acyl-sn-glycerol-3-phosphate acyltransferase converts LPA into phosphatidic acid (1,2-diacyl-sn-glycerol 3-phosphate) by esterifying an acyl-group to the sn-2 position of the glycerol backbone. Next, phosphatidate phosphatase catalyzes the conversion of phosphatidic acid into diacylglycerol. Last, the enzyme diacylglycerol O-acyltransferase synthesizes triacylglycerol from diacylglycerol and a fatty acyl-CoA.